Cardiolipin Biosynthesis CL(a-13:0/18:2(9Z,11Z)/18:2(9Z,11Z)/a-13:0)[rac] (SMP0702026)

Organism: Rattus norvegicus
Category: Metabolite Pathway / Metabolic
Propagated by homology from SMP0241949

Description:
Cardiolipin (CL) is an important component of the inner mitochondrial membrane where it constitutes about 20% of the total lipid composition. It is essential for the optimal function of numerous enzymes that are involved in mitochondrial energy metabolism (Wikipedia). Cardiolipin biosynthesis occurs mainly in the mitochondria, but there also exists an alternative synthesis route for CDP-diacylglycerol that takes place in the endoplasmic reticulum. This second route may supplement this pathway. All membrane-localized enzymes are coloured dark green in the image. First, dihydroxyacetone phosphate (or glycerone phosphate) from glycolysis is used by the cytosolic enzyme glycerol-3-phosphate dehydrogenase [NAD(+)] to synthesize sn-glycerol 3-phosphate. Second, the mitochondrial outer membrane enzyme glycerol-3-phosphate acyltransferase esterifies an acyl-group to the sn-1 position of sn-glycerol 3-phosphate to form 1-acyl-sn-glycerol 3-phosphate (lysophosphatidic acid or LPA). Third, the enzyme 1-acyl-sn-glycerol-3-phosphate acyltransferase converts LPA into phosphatidic acid (PA or 1,2-diacyl-sn-glycerol 3-phosphate) by esterifying an acyl-group to the sn-2 position of the glycerol backbone. PA is then transferred to the inner mitochondrial membrane to continue cardiolipin synthesis. Fourth, magnesium-dependent phosphatidate cytidylyltransferase catalyzes the conversion of PA into CDP-diacylglycerol. Fifth, CDP-diacylglycerol--glycerol-3-phosphate 3-phosphatidyltransferase synthesizes phosphatidylglycerophosphate (PGP). Sixth, phosphatidylglycerophosphatase and protein-tyrosine phosphatase dephosphorylates PGP to form phosphatidylglycerol (PG). Last, cardiolipin synthase catalyzes the synthesis of cardiolipin by transferring a phosphatidyl group from a second CDP-diacylglycerol to PG. It requires a divalent metal cation cofactor.

References:
PMID 15057822, PMID 22673903, PMID 15489334, PMID 15632090